Cofactor and Prosthetic Group Metabolism in an organism or community that the file does not name
Subsystem of GCF_964249795.1 (pascalaldo/bigg_models_data), a genome-scale metabolic model of an organism or community that the file does not name. It holds 13 reactions and 16 genes.
The model file names no subsystems; reactions are grouped by the subsystem or pathway that their identifiers have in BiGG, VMH, KEGG or MetaCyc, so a group may be only a fragment of its pathway.

1. Aminopyrimidine aminohydrolase
   H2O + Thiamin => 4-Amino-5-hydroxymethyl-2-methylpyrimidine + 4-Methyl-5-(2-hydroxyethyl)-thiazole + H+  (cytosol)

2. 4-(cytidine 5'-diphospho)-2-C-methyl-D-erythritol kinase
   4-(cytidine 5'-diphospho)-2-C-methyl-D-erythritol + ATP => 2-phospho-4-(cytidine 5'-diphospho)-2-C-methyl-D-erythritol + ADP + H+  (cytosol)
   Genes: CLOINNGCF_964249795_10605

3. ATP:GTP 3'-diphosphotransferase, EC 2.7.6.5
   ATP + GTP => AMP + Guanosine 3'-diphosphate 5'-triphosphate + H+  (cytosol)
   Genes: CLOINNGCF_964249795_17240

4. NAD kinase
   ATP + NAD+ => ADP + NADP+ + H+  (cytosol)
   Genes: CLOINNGCF_964249795_11270

5. Purine-nucleoside phosphorylase
   Phosphate + N Ribosylnicotinamide <=> Nicotinamide + Alpha-D-Ribose 1-phosphate + H+  (cytosol)
   Genes: CLOINNGCF_964249795_19700

6. Pyridoxal kinase
   ATP + Pyridoxal => ADP + Pyridoxal 5'-phosphate + H+  (cytosol)

7. Staphyloferrin A Mediated Iron Acquisition
   Fe2+ + Staphyloferrin A <=> Iron bound extracellular staphyloferrin A  (extracellular space)
   Genes: CLOINNGCF_964249795_03085

8. Staphyloferrin B Mediated Iron Acquisition
   Fe2+ + Staphyloferrin B <=> Iron bound extracellular staphyloferrin B  (extracellular space)
   Genes: CLOINNGCF_964249795_03085

9. Hydrogen peroxide reductase (thioredoxin), EC 1.11.1.15, 1.11.1.16
   Hydrogen peroxide + Reduced thioredoxin => 2 H2O + Oxidized thioredoxin  (cytosol)
   Genes: CLOINNGCF_964249795_09365 or CLOINNGCF_964249795_10245 or CLOINNGCF_964249795_13615 or CLOINNGCF_964249795_16695 or (CLOINNGCF_964249795_01020 and CLOINNGCF_964249795_01550) or (CLOINNGCF_964249795_01020 and CLOINNGCF_964249795_03015) or (CLOINNGCF_964249795_10245 and CLOINNGCF_964249795_16695) or (CLOINNGCF_964249795_13615 and CLOINNGCF_964249795_16695) or (CLOINNGCF_964249795_14600 and CLOINNGCF_964249795_16695)

10. Thiazole phosphate synthesis
   ATP + L-Cysteine + 1-deoxy-D-xylulose 5-phosphate + L-Tyrosine => 4-Hydroxy-benzyl alcohol + 4-Methyl-5-(2-phosphoethyl)-thiazole + L-Alanine + AMP + CO2 + H2O + Diphosphate + H+  (cytosol)
   Genes: CLOINNGCF_964249795_02740

11. Thiamine diphosphokinase
   ATP + Thiamin => AMP + Thiamine diphosphate + H+  (cytosol)
   Genes: CLOINNGCF_964249795_12585

12. GcvH-L complex ADP ribosylation
   N-Lipoyl gcvh-L protein + NAD+ => N-Lipoyl ADP-ribose gcvh-L protein + Nicotinamide  (cytosol)

13. GcvH-L complex reverse ADP ribosylation
   N-Lipoyl ADP-ribose gcvh-L protein + H2O => ADPribose + N-Lipoyl gcvh-L protein + H+  (cytosol)
   Genes: CLOINNGCF_964249795_10550